Nucleotide salvage pathway in Bifidobacterium breve JCM 7017
Subsystem of AGORA2 Bifidobacterium breve JCM 7017, a genome-scale metabolic model of Bifidobacterium breve JCM 7017, version 2.01. It holds 4 reactions and 3 genes.

1. Adenine Phosphoribosyltransferase (ADPT), EC 2.4.2.7, 2.4.2.8
   Adenine + 5-Phospho-alpha-D-ribose 1-diphosphate => AMP + Diphosphate  (cytosol)
   Genes: B7017_RS04875

2. Guanine Phosphoribosyltransferase (GUAPRT), EC 2.4.2.22, 2.4.2.7, 2.4.2.8
   Guanine + 5-Phospho-alpha-D-ribose 1-diphosphate => GMP + Diphosphate  (cytosol)
   Genes: B7017_RS07340

3. Hypoxanthine Phosphoribosyltransferase (Hypoxanthine) (HXPRT), EC 2.4.2.8
   Hypoxanthine + 5-Phospho-alpha-D-ribose 1-diphosphate => IMP + Diphosphate  (cytosol)
   Genes: B7017_RS07340

4. uracil phosphoribosyltransferase (UPPRT), EC 2.4.2.9
   5-Phospho-alpha-D-ribose 1-diphosphate + uracil => Diphosphate + UMP  (cytosol)
   Genes: unknown gene and B7017_RS08770

Genes: B7017_RS04875, B7017_RS07340, B7017_RS08770